ecHuman-GEM-integrated (HanhanXioyoge/ECOMAP): Reactions with no subsystem (part 90 of 100)
Organism: Homo sapiens
24260 reactions and 1890 genes.

- prot_pool -> prot_Q9NVH6 in the cytosol. usage_prot_Q9NVH6, no gene assigned.
- prot_pool -> prot_P51164 in the cytosol. usage_prot_P51164, no gene assigned.
- prot_pool -> prot_Q9P0J0 in the cytosol. usage_prot_Q9P0J0, no gene assigned.
- prot_pool -> prot_Q6VVX0 in the cytosol. usage_prot_Q6VVX0, no gene assigned.
- prot_pool -> prot_O60331 in the cytosol. usage_prot_O60331, no gene assigned.
- prot_pool -> prot_P78329 in the cytosol. usage_prot_P78329, no gene assigned.
- prot_pool -> prot_Q9BUI4 in the cytosol. usage_prot_Q9BUI4, no gene assigned.
- prot_pool -> prot_Q9NZC7 in the cytosol. usage_prot_Q9NZC7, no gene assigned.
- prot_pool -> prot_Q86W10 in the cytosol. usage_prot_Q86W10, no gene assigned.
- prot_pool -> prot_P0DPB6 in the cytosol. usage_prot_P0DPB6, no gene assigned.
- prot_pool -> prot_Q86UW2 in the cytosol. usage_prot_Q86UW2, no gene assigned.
- prot_pool -> prot_Q9HCS2 in the cytosol. usage_prot_Q9HCS2, no gene assigned.
- prot_pool -> prot_Q6NUI2 in the cytosol. usage_prot_Q6NUI2, no gene assigned.
- prot_pool -> prot_P36873 in the cytosol. usage_prot_P36873, no gene assigned.
- prot_pool -> prot_Q8N118 in the cytosol. usage_prot_Q8N118, no gene assigned.
- prot_pool -> prot_P98187 in the cytosol. usage_prot_P98187, no gene assigned.
- prot_pool -> prot_Q08477 in the cytosol. usage_prot_Q08477, no gene assigned.
- prot_pool -> prot_O00408 in the cytosol. usage_prot_O00408, no gene assigned.
- prot_pool -> prot_O43820 in the cytosol. usage_prot_O43820, no gene assigned.
- prot_pool -> prot_Q8IUH5 in the cytosol. usage_prot_Q8IUH5, no gene assigned.
- prot_pool -> prot_P54315 in the cytosol. usage_prot_P54315, no gene assigned.
- prot_pool -> prot_Q02928 in the cytosol. usage_prot_Q02928, no gene assigned.
- prot_pool -> prot_P51178 in the cytosol. usage_prot_P51178, no gene assigned.
- prot_pool -> prot_O75356 in the cytosol. usage_prot_O75356, no gene assigned.
- prot_pool -> prot_Q04828 in the cytosol. usage_prot_Q04828, no gene assigned.
- prot_pool -> prot_Q02742 in the cytosol. usage_prot_Q02742, no gene assigned.
- prot_pool -> prot_Q9NRC8 in the cytosol. usage_prot_Q9NRC8, no gene assigned.
- prot_pool -> prot_Q6PKH6 in the cytosol. usage_prot_Q6PKH6, no gene assigned.
- prot_pool -> prot_Q6Y288 in the cytosol. usage_prot_Q6Y288, no gene assigned.
- prot_pool -> prot_Q16572 in the cytosol. usage_prot_Q16572, no gene assigned.
- prot_pool -> prot_P0DTE8 in the cytosol. usage_prot_P0DTE8, no gene assigned.
- prot_pool -> prot_P07327 in the cytosol. usage_prot_P07327, no gene assigned.
- prot_pool -> prot_Q3MJ16 in the cytosol. usage_prot_Q3MJ16, no gene assigned.
- prot_pool -> prot_Q6ZT21 in the cytosol. usage_prot_Q6ZT21, no gene assigned.
- prot_pool -> prot_P14555 in the cytosol. usage_prot_P14555, no gene assigned.
- prot_pool -> prot_A2RU49 in the cytosol. usage_prot_A2RU49, no gene assigned.
- prot_pool -> prot_Q71RS6 in the cytosol. usage_prot_Q71RS6, no gene assigned.
- prot_pool -> prot_Q9NR71 in the cytosol. usage_prot_Q9NR71, no gene assigned.
- prot_pool -> prot_Q12882 in the cytosol. usage_prot_Q12882, no gene assigned.
- prot_pool -> prot_Q6ZQW0 in the cytosol. usage_prot_Q6ZQW0, no gene assigned.
- prot_pool -> prot_Q9BY07 in the cytosol. usage_prot_Q9BY07, no gene assigned.
- prot_pool -> prot_Q9Y397 in the cytosol. usage_prot_Q9Y397, no gene assigned.
- prot_pool -> prot_Q9NZK7 in the cytosol. usage_prot_Q9NZK7, no gene assigned.
- prot_pool -> prot_Q9H8X9 in the cytosol. usage_prot_Q9H8X9, no gene assigned.
- prot_pool -> prot_Q5MY95 in the cytosol. usage_prot_Q5MY95, no gene assigned.
- prot_pool -> prot_Q5VWC8 in the cytosol. usage_prot_Q5VWC8, no gene assigned.
- prot_pool -> prot_O00483 in the cytosol. usage_prot_O00483, no gene assigned.
- prot_pool -> prot_P21397 in the cytosol. usage_prot_P21397, no gene assigned.
- prot_pool -> prot_P01011 in the cytosol. usage_prot_P01011, no gene assigned.
- prot_pool -> prot_P42330 in the cytosol. usage_prot_P42330, no gene assigned.
- prot_pool -> prot_P45954 in the cytosol. usage_prot_P45954, no gene assigned.
- prot_pool -> prot_P14091 in the cytosol. usage_prot_P14091, no gene assigned.
- prot_pool -> prot_O14983 in the cytosol. usage_prot_O14983, no gene assigned.
- prot_pool -> prot_P41252 in the cytosol. usage_prot_P41252, no gene assigned.
- prot_pool -> prot_P40394 in the cytosol. usage_prot_P40394, no gene assigned.
- prot_pool -> prot_Q96G61 in the cytosol. usage_prot_Q96G61, no gene assigned.
- prot_pool -> prot_P22083 in the cytosol. usage_prot_P22083, no gene assigned.
- prot_pool -> prot_P46597 in the cytosol. usage_prot_P46597, no gene assigned.
- prot_pool -> prot_Q14410 in the cytosol. usage_prot_Q14410, no gene assigned.
- prot_pool -> prot_P50225 in the cytosol. usage_prot_P50225, no gene assigned.
- prot_pool -> prot_Q9H3S4 in the cytosol. usage_prot_Q9H3S4, no gene assigned.
- prot_pool -> prot_P48067 in the cytosol. usage_prot_P48067, no gene assigned.
- prot_pool -> prot_P49641 in the cytosol. usage_prot_P49641, no gene assigned.
- prot_pool -> prot_P00325 in the cytosol. usage_prot_P00325, no gene assigned.
- prot_pool -> prot_P54855 in the cytosol. usage_prot_P54855, no gene assigned.
- prot_pool -> prot_P17900 in the cytosol. usage_prot_P17900, no gene assigned.
- prot_pool -> prot_P00813 in the cytosol. usage_prot_P00813, no gene assigned.
- prot_pool -> prot_Q495W5 in the cytosol. usage_prot_Q495W5, no gene assigned.
- prot_pool -> prot_Q96RP7 in the cytosol. usage_prot_Q96RP7, no gene assigned.
- prot_pool -> prot_Q8N8R3 in the cytosol. usage_prot_Q8N8R3, no gene assigned.
- prot_pool -> prot_Q75T13 in the cytosol. usage_prot_Q75T13, no gene assigned.
- prot_pool -> prot_Q9ULC5 in the cytosol. usage_prot_Q9ULC5, no gene assigned.
- prot_pool -> prot_P50226 in the cytosol. usage_prot_P50226, no gene assigned.
- prot_pool -> prot_Q9H015 in the cytosol. usage_prot_Q9H015, no gene assigned.
- prot_pool -> prot_Q9Y227 in the cytosol. usage_prot_Q9Y227, no gene assigned.
- prot_pool -> prot_P01009 in the cytosol. usage_prot_P01009, no gene assigned.
- prot_pool -> prot_P20231 in the cytosol. usage_prot_P20231, no gene assigned.
- prot_pool -> prot_Q8N6M3 in the cytosol. usage_prot_Q8N6M3, no gene assigned.
- prot_pool -> prot_Q3KQV9 in the cytosol. usage_prot_Q3KQV9, no gene assigned.
- prot_pool -> prot_O76082 in the cytosol. usage_prot_O76082, no gene assigned.
- prot_pool -> prot_P55073 in the cytosol. usage_prot_P55073, no gene assigned.
- prot_pool -> prot_P20813 in the cytosol. usage_prot_P20813, no gene assigned.
- prot_pool -> prot_Q9ULD0 in the cytosol. usage_prot_Q9ULD0, no gene assigned.
- prot_pool -> prot_P24903 in the cytosol. usage_prot_P24903, no gene assigned.
- prot_pool -> prot_Q9Y2Q3 in the cytosol. usage_prot_Q9Y2Q3, no gene assigned.
- prot_pool -> prot_Q9HAS3 in the cytosol. usage_prot_Q9HAS3, no gene assigned.
- prot_pool -> prot_O95427 in the cytosol. usage_prot_O95427, no gene assigned.
- prot_pool -> prot_Q9BYV7 in the cytosol. usage_prot_Q9BYV7, no gene assigned.
- prot_pool -> prot_O75354 in the cytosol. usage_prot_O75354, no gene assigned.
- prot_pool -> prot_P22413 in the cytosol. usage_prot_P22413, no gene assigned.
- prot_pool -> prot_Q8WVX9 in the cytosol. usage_prot_Q8WVX9, no gene assigned.
- prot_pool -> prot_Q96AT9 in the cytosol. usage_prot_Q96AT9, no gene assigned.
- prot_pool -> prot_P07602 in the cytosol. usage_prot_P07602, no gene assigned.
- prot_pool -> prot_Q86VQ6 in the cytosol. usage_prot_Q86VQ6, no gene assigned.
- prot_pool -> prot_Q16696 in the cytosol. usage_prot_Q16696, no gene assigned.
- prot_pool -> prot_O43292 in the cytosol. usage_prot_O43292, no gene assigned.
- prot_pool -> prot_O75795 in the cytosol. usage_prot_O75795, no gene assigned.
- prot_pool -> prot_Q96S37 in the cytosol. usage_prot_Q96S37, no gene assigned.
- prot_pool -> prot_P11766 in the cytosol. usage_prot_P11766, no gene assigned.
- prot_pool -> prot_P16885 in the cytosol. usage_prot_P16885, no gene assigned.
- prot_pool -> prot_Q9UQ16 in the cytosol. usage_prot_Q9UQ16, no gene assigned.
- prot_pool -> prot_Q9NXB9 in the cytosol. usage_prot_Q9NXB9, no gene assigned.
- prot_pool -> prot_O60218 in the cytosol. usage_prot_O60218, no gene assigned.
- prot_pool -> prot_O75897 in the cytosol. usage_prot_O75897, no gene assigned.
- prot_pool -> prot_P20853 in the cytosol. usage_prot_P20853, no gene assigned.
- prot_pool -> prot_P08319 in the cytosol. usage_prot_P08319, no gene assigned.
- prot_pool -> prot_Q70JA7 in the cytosol. usage_prot_Q70JA7, no gene assigned.
- prot_pool -> prot_Q6NVY1 in the cytosol. usage_prot_Q6NVY1, no gene assigned.
- prot_pool -> prot_O60476 in the cytosol. usage_prot_O60476, no gene assigned.
- prot_pool -> prot_Q8NBQ5 in the cytosol. usage_prot_Q8NBQ5, no gene assigned.
- prot_pool -> prot_O00338 in the cytosol. usage_prot_O00338, no gene assigned.
- prot_pool -> prot_Q9NWZ5 in the cytosol. usage_prot_Q9NWZ5, no gene assigned.
- prot_pool -> prot_Q06210 in the cytosol. usage_prot_Q06210, no gene assigned.
- prot_pool -> prot_Q16881 in the cytosol. usage_prot_Q16881, no gene assigned.
- prot_pool -> prot_Q6ZMB0 in the cytosol. usage_prot_Q6ZMB0, no gene assigned.
- prot_pool -> prot_Q8N130 in the cytosol. usage_prot_Q8N130, no gene assigned.
- prot_pool -> prot_P17516 in the cytosol. usage_prot_P17516, no gene assigned.
- prot_pool -> prot_P17735 in the cytosol. usage_prot_P17735, no gene assigned.
- prot_pool -> prot_P0DP23 in the cytosol. usage_prot_P0DP23, no gene assigned.
- prot_pool -> prot_O95340 in the cytosol. usage_prot_O95340, no gene assigned.
- prot_pool -> prot_P78363 in the cytosol. usage_prot_P78363, no gene assigned.
- prot_pool -> prot_P03923 in the cytosol. usage_prot_P03923, no gene assigned.
- prot_pool -> prot_P59796 in the cytosol. usage_prot_P59796, no gene assigned.
- prot_pool -> prot_P00403 in the cytosol. usage_prot_P00403, no gene assigned.
- prot_pool -> prot_O75521 in the cytosol. usage_prot_O75521, no gene assigned.
- prot_pool -> prot_P00156 in the cytosol. usage_prot_P00156, no gene assigned.
- prot_pool -> prot_P53794 in the cytosol. usage_prot_P53794, no gene assigned.
- prot_pool -> prot_Q9BYC2 in the cytosol. usage_prot_Q9BYC2, no gene assigned.
- prot_pool -> prot_P03891 in the cytosol. usage_prot_P03891, no gene assigned.
- prot_pool -> prot_P03915 in the cytosol. usage_prot_P03915, no gene assigned.
- prot_pool -> prot_P00395 in the cytosol. usage_prot_P00395, no gene assigned.
- prot_pool -> prot_P00491 in the cytosol. usage_prot_P00491, no gene assigned.
- prot_pool -> prot_P32189 in the cytosol. usage_prot_P32189, no gene assigned.
- prot_pool -> prot_Q9Y2H2 in the cytosol. usage_prot_Q9Y2H2, no gene assigned.
- prot_pool -> prot_P03897 in the cytosol. usage_prot_P03897, no gene assigned.
- prot_pool -> prot_P23141 in the cytosol. usage_prot_P23141, no gene assigned.
- prot_pool -> prot_Q8WXK4 in the cytosol. usage_prot_Q8WXK4, no gene assigned.
- prot_pool -> prot_P03905 in the cytosol. usage_prot_P03905, no gene assigned.
- prot_pool -> prot_P03886 in the cytosol. usage_prot_P03886, no gene assigned.
- prot_pool -> prot_P00846 in the cytosol. usage_prot_P00846, no gene assigned.
- prot_pool -> prot_P07741 in the cytosol. usage_prot_P07741, no gene assigned.
- prot_pool -> prot_P00414 in the cytosol. usage_prot_P00414, no gene assigned.
- prot_pool -> prot_P17050 in the cytosol. usage_prot_P17050, no gene assigned.
- prot_pool -> prot_Q86VZ5 in the cytosol. usage_prot_Q86VZ5, no gene assigned.
- prot_pool -> prot_Q99489 in the cytosol. usage_prot_Q99489, no gene assigned.
- prot_pool -> prot_Q5VZY2 in the cytosol. usage_prot_Q5VZY2, no gene assigned.
- prot_pool -> prot_Q17RR3 in the cytosol. usage_prot_Q17RR3, no gene assigned.
- prot_pool -> prot_P14060 in the cytosol. usage_prot_P14060, no gene assigned.
- prot_pool -> prot_P26439 in the cytosol. usage_prot_P26439, no gene assigned.
- prot_pool -> prot_Q5SZD4 in the cytosol. usage_prot_Q5SZD4, no gene assigned.
- prot_pool -> prot_Q7Z4J2 in the cytosol. usage_prot_Q7Z4J2, no gene assigned.
- prot_pool -> prot_P32019 in the cytosol. usage_prot_P32019, no gene assigned.
- prot_pool -> prot_Q8WWR8 in the cytosol. usage_prot_Q8WWR8, no gene assigned.
- prot_pool -> prot_Q9NUE0 in the cytosol. usage_prot_Q9NUE0, no gene assigned.
- prot_pool -> prot_Q92506 in the cytosol. usage_prot_Q92506, no gene assigned.
- prot_pool -> prot_Q99943 in the cytosol. usage_prot_Q99943, no gene assigned.
- prot_pool -> prot_O14521 in the cytosol. usage_prot_O14521, no gene assigned.
- prot_pool -> prot_Q96KQ7 in the cytosol. usage_prot_Q96KQ7, no gene assigned.
- prot_pool -> prot_Q99519 in the cytosol. usage_prot_Q99519, no gene assigned.
- prot_pool -> prot_P26640 in the cytosol. usage_prot_P26640, no gene assigned.
- prot_pool -> prot_Q969S0 in the cytosol. usage_prot_Q969S0, no gene assigned.
- prot_pool -> prot_Q13946 in the cytosol. usage_prot_Q13946, no gene assigned.
- prot_pool -> prot_Q9NPB1 in the cytosol. usage_prot_Q9NPB1, no gene assigned.
- prot_pool -> prot_Q92523 in the cytosol. usage_prot_Q92523, no gene assigned.
- prot_pool -> prot_Q3I5F7 in the cytosol. usage_prot_Q3I5F7, no gene assigned.
- prot_pool -> prot_Q5HYJ1 in the cytosol. usage_prot_Q5HYJ1, no gene assigned.
- prot_pool -> prot_Q8IY26 in the cytosol. usage_prot_Q8IY26, no gene assigned.
- prot_pool -> prot_Q6PRD7 in the cytosol. usage_prot_Q6PRD7, no gene assigned.
- prot_pool -> prot_P0C7U3 in the cytosol. usage_prot_P0C7U3, no gene assigned.
- prot_pool -> prot_O60312 in the cytosol. usage_prot_O60312, no gene assigned.
- prot_pool -> prot_Q6Y1H2 in the cytosol. usage_prot_Q6Y1H2, no gene assigned.
- prot_pool -> prot_P22352 in the cytosol. usage_prot_P22352, no gene assigned.
- prot_pool -> prot_Q92813 in the cytosol. usage_prot_Q92813, no gene assigned.
- prot_pool -> prot_P49895 in the cytosol. usage_prot_P49895, no gene assigned.
- prot_pool -> prot_Q9NTJ5 in the cytosol. usage_prot_Q9NTJ5, no gene assigned.
- prot_pool -> prot_P03901 in the cytosol. usage_prot_P03901, no gene assigned.
- prot_pool -> prot_Q8NBE8 in the cytosol. usage_prot_Q8NBE8, no gene assigned.
- prot_pool -> prot_Q16873 in the cytosol. usage_prot_Q16873, no gene assigned.
- prot_pool -> prot_P28161 in the cytosol. usage_prot_P28161, no gene assigned.
- prot_pool -> prot_P04180 in the cytosol. usage_prot_P04180, no gene assigned.
- prot_pool -> prot_P06865 in the cytosol. usage_prot_P06865, no gene assigned.
- prot_pool -> prot_O75489 in the cytosol. usage_prot_O75489, no gene assigned.
- prot_pool -> prot_P62140 in the cytosol. usage_prot_P62140, no gene assigned.
- prot_pool -> prot_P0DMN0 in the cytosol. usage_prot_P0DMN0, no gene assigned.
- prot_pool -> prot_Q9NSU2 in the cytosol. usage_prot_Q9NSU2, no gene assigned.
- prot_pool -> prot_O75310 in the cytosol. usage_prot_O75310, no gene assigned.
- prot_pool -> prot_O95670 in the cytosol. usage_prot_O95670, no gene assigned.
- prot_pool -> prot_Q86V88 in the cytosol. usage_prot_Q86V88, no gene assigned.
- prot_pool -> prot_P07902 in the cytosol. usage_prot_P07902, no gene assigned.
- prot_pool -> prot_Q8TET4 in the cytosol. usage_prot_Q8TET4, no gene assigned.
- prot_pool -> prot_Q92685 in the cytosol. usage_prot_Q92685, no gene assigned.
- prot_pool -> prot_Q9Y365 in the cytosol. usage_prot_Q9Y365, no gene assigned.
- prot_pool -> prot_P0C7M7 in the cytosol. usage_prot_P0C7M7, no gene assigned.
- prot_pool -> prot_Q6IPT4 in the cytosol. usage_prot_Q6IPT4, no gene assigned.
- prot_pool -> prot_Q9NRJ5 in the cytosol. usage_prot_Q9NRJ5, no gene assigned.
- prot_pool -> prot_Q9Y5Q0 in the cytosol. usage_prot_Q9Y5Q0, no gene assigned.
- prot_pool -> prot_Q9UMR5 in the cytosol. usage_prot_Q9UMR5, no gene assigned.
- prot_pool -> prot_P12532 in the cytosol. usage_prot_P12532, no gene assigned.
- prot_pool -> prot_P27544 in the cytosol. usage_prot_P27544, no gene assigned.
- prot_pool -> prot_O75715 in the cytosol. usage_prot_O75715, no gene assigned.
- prot_pool -> prot_Q9BXS9 in the cytosol. usage_prot_Q9BXS9, no gene assigned.
- prot_pool -> prot_Q8N0Y7 in the cytosol. usage_prot_Q8N0Y7, no gene assigned.
- prot_pool -> prot_C9JRZ8 in the cytosol. usage_prot_C9JRZ8, no gene assigned.
- prot_pool -> prot_P03928 in the cytosol. usage_prot_P03928, no gene assigned.
- prot_pool -> prot_P00374 in the cytosol. usage_prot_P00374, no gene assigned.
- prot_pool -> prot_Q5SSQ6 in the cytosol. usage_prot_Q5SSQ6, no gene assigned.
- prot_pool -> prot_P21108 in the cytosol. usage_prot_P21108, no gene assigned.
- prot_pool -> prot_P08686 in the cytosol. usage_prot_P08686, no gene assigned.
- prot_pool -> prot_P07203 in the cytosol. usage_prot_P07203, no gene assigned.
- prot_pool -> prot_P02655 in the cytosol. usage_prot_P02655, no gene assigned.
- prot_pool -> prot_Q2QD12 in the cytosol. usage_prot_Q2QD12, no gene assigned.
- prot_pool -> prot_O96024 in the cytosol. usage_prot_O96024, no gene assigned.
- prot_pool -> prot_Q6UX72 in the cytosol. usage_prot_Q6UX72, no gene assigned.
- prot_pool -> prot_P0DUB6 in the cytosol. usage_prot_P0DUB6, no gene assigned.
- prot_pool -> prot_P15531 in the cytosol. usage_prot_P15531, no gene assigned.
- prot_pool -> prot_P30566 in the cytosol. usage_prot_P30566, no gene assigned.
- prot_pool -> prot_P19961 in the cytosol. usage_prot_P19961, no gene assigned.
- prot_pool -> prot_Q709F0 in the cytosol. usage_prot_Q709F0, no gene assigned.
- prot_pool -> prot_Q9HBH5 in the cytosol. usage_prot_Q9HBH5, no gene assigned.
- prot_pool -> prot_Q0VAA5 in the cytosol. usage_prot_Q0VAA5, no gene assigned.
- prot_pool -> prot_O60656 in the cytosol. usage_prot_O60656, no gene assigned.
- prot_pool -> prot_P83881 in the cytosol. usage_prot_P83881, no gene assigned.
- prot_pool -> prot_Q96GD0 in the cytosol. usage_prot_Q96GD0, no gene assigned.
- prot_pool -> prot_Q99944 in the cytosol. usage_prot_Q99944, no gene assigned.
- prot_pool -> prot_P56134 in the cytosol. usage_prot_P56134, no gene assigned.
- prot_pool -> prot_P22309 in the cytosol. usage_prot_P22309, no gene assigned.
- prot_pool -> prot_P48047 in the cytosol. usage_prot_P48047, no gene assigned.
- prot_pool -> prot_Q9UG56 in the cytosol. usage_prot_Q9UG56, no gene assigned.
- prot_pool -> prot_Q86XE5 in the cytosol. usage_prot_Q86XE5, no gene assigned.
- prot_pool -> prot_P42356 in the cytosol. usage_prot_P42356, no gene assigned.
- prot_pool -> prot_Q9UHK6 in the cytosol. usage_prot_Q9UHK6, no gene assigned.
- prot_pool -> prot_Q9HAW9 in the cytosol. usage_prot_Q9HAW9, no gene assigned.
- prot_pool -> prot_Q9HAW8 in the cytosol. usage_prot_Q9HAW8, no gene assigned.
- prot_pool -> prot_Q9NUI1 in the cytosol. usage_prot_Q9NUI1, no gene assigned.
- prot_pool -> prot_Q93015 in the cytosol. usage_prot_Q93015, no gene assigned.
- prot_pool -> prot_P04746 in the cytosol. usage_prot_P04746, no gene assigned.
- prot_pool -> prot_P22392 in the cytosol. usage_prot_P22392, no gene assigned.
- prot_pool -> prot_P0C869 in the cytosol. usage_prot_P0C869, no gene assigned.
- prot_pool -> prot_P08263 in the cytosol. usage_prot_P08263, no gene assigned.
- prot_pool -> prot_Q03154 in the cytosol. usage_prot_Q03154, no gene assigned.
- prot_pool -> prot_P39656 in the cytosol. usage_prot_P39656, no gene assigned.
- prot_pool -> prot_P09210 in the cytosol. usage_prot_P09210, no gene assigned.
- prot_pool -> prot_Q9HAW7 in the cytosol. usage_prot_Q9HAW7, no gene assigned.
- prot_pool -> prot_P22310 in the cytosol. usage_prot_P22310, no gene assigned.
- prot_pool -> prot_Q96GP6 in the cytosol. usage_prot_Q96GP6, no gene assigned.
- prot_pool -> prot_P12694 in the cytosol. usage_prot_P12694, no gene assigned.
- prot_pool -> prot_P00326 in the cytosol. usage_prot_P00326, no gene assigned.
- prot_pool -> prot_Q7Z4Y8 in the cytosol. usage_prot_Q7Z4Y8, no gene assigned.
- prot_pool -> prot_Q8IZT8 in the cytosol. usage_prot_Q8IZT8, no gene assigned.
- prot_pool -> prot_Q9H227 in the cytosol. usage_prot_Q9H227, no gene assigned.
- prot_pool -> prot_Q96A05 in the cytosol. usage_prot_Q96A05, no gene assigned.
- prot_pool -> prot_Q9UF12 in the cytosol. usage_prot_Q9UF12, no gene assigned.
- prot_pool -> prot_C9J202 in the cytosol. usage_prot_C9J202, no gene assigned.
- prot_pool -> prot_Q2TAA5 in the cytosol. usage_prot_Q2TAA5, no gene assigned.
- prot_pool -> prot_O14772 in the cytosol. usage_prot_O14772, no gene assigned.
- prot_pool -> prot_Q3MUY2 in the cytosol. usage_prot_Q3MUY2, no gene assigned.
- prot_pool -> prot_P11509 in the cytosol. usage_prot_P11509, no gene assigned.
- prot_pool -> prot_P43234 in the cytosol. usage_prot_P43234, no gene assigned.
- prot_pool -> prot_P08397 in the cytosol. usage_prot_P08397, no gene assigned.
- prot_pool -> prot_Q9UHN1 in the cytosol. usage_prot_Q9UHN1, no gene assigned.
- prot_pool -> prot_Q8N695 in the cytosol. usage_prot_Q8N695, no gene assigned.
- prot_pool -> prot_O43451 in the cytosol. usage_prot_O43451, no gene assigned.
- prot_pool -> prot_Q8N4A0 in the cytosol. usage_prot_Q8N4A0, no gene assigned.
- prot_pool -> prot_Q9BU02 in the cytosol. usage_prot_Q9BU02, no gene assigned.
- prot_pool -> prot_P0DMM9 in the cytosol. usage_prot_P0DMM9, no gene assigned.
- prot_pool -> prot_P10745 in the cytosol. usage_prot_P10745, no gene assigned.
- prot_pool -> prot_P54317 in the cytosol. usage_prot_P54317, no gene assigned.
- prot_pool -> prot_O95182 in the cytosol. usage_prot_O95182, no gene assigned.
- prot_pool -> prot_Q9UN76 in the cytosol. usage_prot_Q9UN76, no gene assigned.
- prot_pool -> prot_O95989 in the cytosol. usage_prot_O95989, no gene assigned.
- prot_pool -> prot_Q9UMN6 in the cytosol. usage_prot_Q9UMN6, no gene assigned.
- prot_pool -> prot_Q16594 in the cytosol. usage_prot_Q16594, no gene assigned.
- prot_pool -> prot_B5MD39 in the cytosol. usage_prot_B5MD39, no gene assigned.
- prot_pool -> prot_Q5KSL6 in the cytosol. usage_prot_Q5KSL6, no gene assigned.
- prot_pool -> prot_P78356 in the cytosol. usage_prot_P78356, no gene assigned.
- prot_pool -> prot_Q6TGC4 in the cytosol. usage_prot_Q6TGC4, no gene assigned.
- prot_pool -> prot_Q7Z7B1 in the cytosol. usage_prot_Q7Z7B1, no gene assigned.
- prot_pool -> prot_Q8IV16 in the cytosol. usage_prot_Q8IV16, no gene assigned.
- prot_pool -> prot_P31213 in the cytosol. usage_prot_P31213, no gene assigned.
- prot_pool -> prot_Q13085 in the cytosol. usage_prot_Q13085, no gene assigned.
- prot_pool -> prot_O43826 in the cytosol. usage_prot_O43826, no gene assigned.
- prot_pool -> prot_P35503 in the cytosol. usage_prot_P35503, no gene assigned.
- prot_pool -> prot_P35504 in the cytosol. usage_prot_P35504, no gene assigned.
- 4,4-dimethyl-5alpha-cholesta-8,14,24-trien-3beta-ol + H+ + NADPH -> 14-demethyllanosterol + NADP+ in the endoplasmic reticulum. C-14 Sterol Reductase (EC 1.3.1.70), encoded by TM7SF2.
- 14-demethyllanosterol + 3 H+ + 3 NADPH + 3 O2 -> 4alpha-carboxy-4beta-methyl-5alpha-cholesta-8,24-dien-3beta-ol + 4 H2O + 3 NADP+ in the endoplasmic reticulum. C-4 Sterol Methyl Oxidase (4, 4-Dimethylzymosterol) (EC 4.2.1.17), encoded by MSMO1.
- 4alpha-carboxy-4beta-methyl-5alpha-cholesta-8,24-dien-3beta-ol + NADP+ -> 3-keto-4-methylzymosterol + CO2 + H+ + NADPH in the endoplasmic reticulum. C-3 Sterol Dehydrogenase (4-Methylzymosterol), encoded by NSDHL.
- 3-keto-4-methylzymosterol + NADP+ + O2 -> CO2 + H+ + NADPH + Zymosterol Intermediate 2 in the endoplasmic reticulum. C-4 Methyl Sterol Oxidase, encoded by NSDHL.
- H+ + NADPH + Zymosterol Intermediate 2 -> NADP+ + zymosterol in the endoplasmic reticulum. C-3 Sterol Keto Reductase (Zymosterol) (EC 4.2.1.17), encoded by HSD17B4.
- zymosterol -> 5alpha-cholesta-7,24-dien-3beta-ol in the endoplasmic reticulum. 3-Beta-Hydroxysteroid-Delta (8), Delta (7)-Isomerase (EC 5.3.3.5), encoded by EBP.
- 5alpha-cholesta-7,24-dien-3beta-ol + H+ + NADPH + O2 -> 7-dehydrodesmosterol + 2 H2O + NADP+ in the endoplasmic reticulum. Lathosterol Oxidase (EC 1.3.3.2), encoded by SC5D.
- 7-dehydrodesmosterol + H+ + NADPH -> desmosterol + NADP+ in the endoplasmic reticulum. 7-Dehydrocholesterol Reductase (EC 1.3.1.21), encoded by DHCR7.
- desmosterol + FADH2 -> cholesterol + FAD in the endoplasmic reticulum. 24-Dehydrocholesterol Reductase [Precursor] (EC 2.3.1.42), encoded by DHCR24.
- desmosterol + H+ + NADPH -> cholesterol + NADP+ in the endoplasmic reticulum. Desmosterol Reductase, encoded by DHCR24.
- 5alpha-cholesta-7,24-dien-3beta-ol + H+ + NADPH -> lathosterol + NADP+ in the endoplasmic reticulum. Lanosterol D24-Reductase (reversible) (EC 1.3.1.72), encoded by DHCR24.
- H+ + lathosterol + NADPH + O2 -> 2 H2O + NADP+ + provitamin D3 in the endoplasmic reticulum. Lathosterol Oxidase (EC 1.3.3.2), encoded by SC5D.
- H+ + NADPH + provitamin D3 -> cholesterol + NADP+ in the endoplasmic reticulum. 7-Dehydrocholesterol Reductase (EC 1.3.1.21), encoded by DHCR7.
- H+ + lathosterol + NADPH + O2 -> 2 H2O + NADP+ + provitamin D3 in the endoplasmic reticulum. Lathosterol Oxidase (EC 1.3.3.2), encoded by CYP7A1.
- lathosterol + NADP+ -> 5alpha-cholesta-7,24-dien-3beta-ol + H+ + NADPH in the endoplasmic reticulum. Lanosterol D24-Reductase (EC 1.3.1.72), encoded by DHCR24.
- lathosterol -> cholestenol in the endoplasmic reticulum. 5Alpha-Cholest-7-En-3Beta-Ol Delta7-Delta8-Isomerase (EC 5.3.3.5), encoded by EBP.
- cholestenol + NADP+ -> H+ + NADPH + zymosterol in the endoplasmic reticulum. Delta24-Sterol Reductase (reversible) (EC 1.3.1.72), encoded by DHCR24.
- H+ + NADPH + zymosterol -> cholestenol + NADP+ in the endoplasmic reticulum. Delta24-Sterol Reductase (EC 1.3.1.72), encoded by DHCR24.
- cholestenol -> lathosterol in the endoplasmic reticulum. 5Alpha-Cholest-7-En-3Beta-Ol Delta7-Delta8-Isomerase (reversible) (EC 5.3.3.5), encoded by EBP.
- 3-keto-4-methylzymosterol + NAD+ + O2 -> CO2 + H+ + NADH + Zymosterol Intermediate 2 in the endoplasmic reticulum. C-4 Methyl Sterol Oxidase, encoded by MSMO1.
- 3-keto-4-methylzymosterol + NAD+ + O2 -> CO2 + H+ + NADH + Zymosterol Intermediate 2 in the endoplasmic reticulum. C-4 Methyl Sterol Oxidase, encoded by NSDHL.
- 3-keto-4-methylzymosterol + 3 H+ + NADP+ -> 4alpha-methylzymosterol + NADPH in the endoplasmic reticulum. Hydroxysteroid (17-Beta) Dehydrogenase 7 (EC 1.1.1.270), encoded by HSD17B7.
- 4alpha-methylzymosterol + NADPH -> 3-keto-4-methylzymosterol + 3 H+ + NADP+ in the endoplasmic reticulum. Hydroxysteroid (17-Beta) Dehydrogenase 7 (reversible) (EC 1.1.1.270), encoded by HSD17B7.
- 4alpha-methylzymosterol + 2 H2O -> CO2 + 6 H+ + zymosterol in the endoplasmic reticulum. Biosynthesis of Steroids Enzyme Catalyzed, no gene assigned.
- 4alpha-carboxy-4beta-methyl-5alpha-cholesta-8,24-dien-3beta-ol + NAD+ -> 3-keto-4-methylzymosterol + CO2 + H+ + NADH in the endoplasmic reticulum. C-3 Sterol Dehydrogenase (4-Methylzymosterol), encoded by NSDHL.
- 14-demethyllanosterol + H+ + NADPH + 2 O2 -> 4alpha-carboxy-4beta-methyl-5alpha-cholesta-8,24-dien-3beta-ol + 2 H2O + NADP+ in the endoplasmic reticulum. Methylsterol Monooxygenase (EC 1.14.13.72), no gene assigned.
- 1,2-diacylglycerol-LD-TAG pool + ATP -> ADP + H+ + phosphatidate-LD-TAG pool in the nucleus. Diacylglycerol Phosphate Kinase (Homo Sapiens) (EC 2.7.1.107), encoded by DGKZ.
- ADP + H+ + phosphatidate-LD-TAG pool -> 1,2-diacylglycerol-LD-TAG pool + ATP in the nucleus. Diacylglycerol Phosphate Kinase (Homo Sapiens) (reversible) (EC 2.7.1.107), encoded by DGKZ.
- 1,2-diacylglycerol-LD-TAG pool + ATP -> ADP + H+ + phosphatidate-LD-TAG pool in the nucleus. Diacylglycerol Phosphate Kinase (Homo Sapiens) (EC 2.7.1.107), encoded by DGKI.
- ADP + H+ + phosphatidate-LD-TAG pool -> 1,2-diacylglycerol-LD-TAG pool + ATP in the nucleus. Diacylglycerol Phosphate Kinase (Homo Sapiens) (reversible) (EC 2.7.1.107), encoded by DGKI.
- AMP + pentanoyl-CoA + PPi -> ATP + CoA + valeric acid in the cytosol. MAR00165_EXP_1 (EC 6.2.1.2), encoded by ACSM3.
- ATP + CoA + valeric acid -> AMP + pentanoyl-CoA + PPi in the cytosol. (reversible) (EC 6.2.1.2), encoded by ACSM3.
- AMP + pentanoyl-CoA + PPi -> ATP + CoA + valeric acid in the cytosol. MAR00165_EXP_2 (EC 6.2.1.2), encoded by ACSM2B.
- ATP + CoA + valeric acid -> AMP + pentanoyl-CoA + PPi in the cytosol. (reversible) (EC 6.2.1.2), encoded by ACSM2B.
- AMP + pentanoyl-CoA + PPi -> ATP + CoA + valeric acid in the cytosol. MAR00165_EXP_3 (EC 6.2.1.2), encoded by ACSM1.
- ATP + CoA + valeric acid -> AMP + pentanoyl-CoA + PPi in the cytosol. (reversible) (EC 6.2.1.2), encoded by ACSM1.
- AMP + pentanoyl-CoA + PPi -> ATP + CoA + valeric acid in the cytosol. MAR00165_EXP_4 (EC 6.2.1.2), encoded by ACSM5.
- ATP + CoA + valeric acid -> AMP + pentanoyl-CoA + PPi in the cytosol. (reversible) (EC 6.2.1.2), encoded by ACSM5.
- AMP + pentanoyl-CoA + PPi -> ATP + CoA + valeric acid in the cytosol. MAR00165_EXP_5 (EC 6.2.1.2), encoded by ACSM2A.
- ATP + CoA + valeric acid -> AMP + pentanoyl-CoA + PPi in the cytosol. (reversible) (EC 6.2.1.2), encoded by ACSM2A.
- AMP + pentanoyl-CoA + PPi -> ATP + CoA + valeric acid in the cytosol. MAR00165_EXP_6 (EC 6.2.1.2), encoded by ACSM4.
- ATP + CoA + valeric acid -> AMP + pentanoyl-CoA + PPi in the cytosol. (reversible) (EC 6.2.1.2), encoded by ACSM4.
- AMP + heptanoyl-CoA + PPi -> ATP + CoA + heptylic acid in the cytosol. MAR00171_EXP_1 (EC 6.2.1.2), encoded by ACSM3.
- ATP + CoA + heptylic acid -> AMP + heptanoyl-CoA + PPi in the cytosol. (reversible) (EC 6.2.1.2), encoded by ACSM3.
- AMP + heptanoyl-CoA + PPi -> ATP + CoA + heptylic acid in the cytosol. MAR00171_EXP_2 (EC 6.2.1.2), encoded by ACSM2B.
- ATP + CoA + heptylic acid -> AMP + heptanoyl-CoA + PPi in the cytosol. (reversible) (EC 6.2.1.2), encoded by ACSM2B.
- AMP + heptanoyl-CoA + PPi -> ATP + CoA + heptylic acid in the cytosol. MAR00171_EXP_3 (EC 6.2.1.2), encoded by ACSM1.
- ATP + CoA + heptylic acid -> AMP + heptanoyl-CoA + PPi in the cytosol. (reversible) (EC 6.2.1.2), encoded by ACSM1.
- AMP + heptanoyl-CoA + PPi -> ATP + CoA + heptylic acid in the cytosol. MAR00171_EXP_4 (EC 6.2.1.2), encoded by ACSM5.
- ATP + CoA + heptylic acid -> AMP + heptanoyl-CoA + PPi in the cytosol. (reversible) (EC 6.2.1.2), encoded by ACSM5.
- AMP + heptanoyl-CoA + PPi -> ATP + CoA + heptylic acid in the cytosol. MAR00171_EXP_5 (EC 6.2.1.2), encoded by ACSM2A.
- ATP + CoA + heptylic acid -> AMP + heptanoyl-CoA + PPi in the cytosol. (reversible) (EC 6.2.1.2), encoded by ACSM2A.
- AMP + heptanoyl-CoA + PPi -> ATP + CoA + heptylic acid in the cytosol. MAR00171_EXP_6 (EC 6.2.1.2), encoded by ACSM4.
- ATP + CoA + heptylic acid -> AMP + heptanoyl-CoA + PPi in the cytosol. (reversible) (EC 6.2.1.2), encoded by ACSM4.
- AMP + PPi + undecanoyl-CoA -> ATP + CoA + undecylic acid in the cytosol. MAR00184_EXP_1 (EC 6.2.1.2), encoded by ACSM3.
- ATP + CoA + undecylic acid -> AMP + PPi + undecanoyl-CoA in the cytosol. (reversible) (EC 6.2.1.2), encoded by ACSM3.
- AMP + PPi + undecanoyl-CoA -> ATP + CoA + undecylic acid in the cytosol. MAR00184_EXP_2 (EC 6.2.1.2), encoded by ACSM2B.
- ATP + CoA + undecylic acid -> AMP + PPi + undecanoyl-CoA in the cytosol. (reversible) (EC 6.2.1.2), encoded by ACSM2B.
- AMP + PPi + undecanoyl-CoA -> ATP + CoA + undecylic acid in the cytosol. MAR00184_EXP_3 (EC 6.2.1.2), encoded by ACSM1.
- ATP + CoA + undecylic acid -> AMP + PPi + undecanoyl-CoA in the cytosol. (reversible) (EC 6.2.1.2), encoded by ACSM1.
- AMP + PPi + undecanoyl-CoA -> ATP + CoA + undecylic acid in the cytosol. MAR00184_EXP_4 (EC 6.2.1.2), encoded by ACSM5.
- ATP + CoA + undecylic acid -> AMP + PPi + undecanoyl-CoA in the cytosol. (reversible) (EC 6.2.1.2), encoded by ACSM5.
- AMP + PPi + undecanoyl-CoA -> ATP + CoA + undecylic acid in the cytosol. MAR00184_EXP_5 (EC 6.2.1.2), encoded by ACSM2A.
- ATP + CoA + undecylic acid -> AMP + PPi + undecanoyl-CoA in the cytosol. (reversible) (EC 6.2.1.2), encoded by ACSM2A.
- AMP + PPi + undecanoyl-CoA -> ATP + CoA + undecylic acid in the cytosol. MAR00184_EXP_6 (EC 6.2.1.2), encoded by ACSM4.
- ATP + CoA + undecylic acid -> AMP + PPi + undecanoyl-CoA in the cytosol. (reversible) (EC 6.2.1.2), encoded by ACSM4.
- FADH2 + Electron Transfer Flavoprotein Oxidized -> FAD + Electron Transfer Flavoprotein Reduced in the mitochondria. Electron Transfer Flavoprotein, encoded by ETFB and ETFA.
- ubiquinone + Electron Transfer Flavoprotein Reduced -> ubiquinol + Electron Transfer Flavoprotein Oxidized in the mitochondria. Electron Transfer Flavoprotein-Ubiquinone Oxidoreductase (EC 1.5.5.1), encoded by ETFDH.
- CDP-diacylglycerol-LD-PI pool + inositol -> CMP + H+ + PI pool in the endoplasmic reticulum. CDP-diacylglycerol:myo-inositol 3-phosphatidyltransferase (EC 2.7.8.11), encoded by CDIPT.
- H2O + PI pool -> H+ + inositol + phosphatidate-LD-PI pool in the endoplasmic reticulum. Phospholipase D (EC 3.1.4.4), encoded by PLD1.
- ATP + PI pool -> 1-phosphatidyl-1D-myo-inositol-5-phosphate + ADP + H+ in the endoplasmic reticulum. MAR06581_EXP_1 (EC 2.7.1.68), encoded by PIP5K1B.
- 1-phosphatidyl-1D-myo-inositol-5-phosphate + H2O -> PI pool + Pi in the endoplasmic reticulum. MAR06585_EXP_1 (EC 3.1.3.67), encoded by TPTE2.
- ATP + PI pool -> 1-phosphatidyl-1D-myo-inositol-5-phosphate + ADP + H+ in the endoplasmic reticulum. MAR06581_EXP_2 (EC 2.7.1.68), encoded by PIP5K1A.
- 1-phosphatidyl-1D-myo-inositol-5-phosphate + H2O -> PI pool + Pi in the endoplasmic reticulum. MAR06585_EXP_2 (EC 3.1.3.67), encoded by PTEN.
- ATP + PI pool -> 1-phosphatidyl-1D-myo-inositol-5-phosphate + ADP + H+ in the endoplasmic reticulum. MAR06581_EXP_3 (EC 2.7.1.68), encoded by PIP5KL1.
- 1-phosphatidyl-1D-myo-inositol-5-phosphate + ATP -> ADP + H+ + phosphatidylinositol-3,5-bisphosphate in the endoplasmic reticulum. MAR08825_EXP_1 (EC 2.7.1.154), encoded by PIK3C2A and PIK3C2B.
- ATP + phosphatidylinositol-3,5-bisphosphate -> ADP + H+ + phosphatidylinositol-3,4,5-trisphosphate in the endoplasmic reticulum. 1-Phosphatidylinositol-4-Phosphate 5-Kinase (EC 2.7.1.68), encoded by PIP4K2A.
- H2O + phosphatidylinositol-3,4,5-trisphosphate -> phosphatidylinositol-3,5-bisphosphate + Pi in the endoplasmic reticulum. Phosphatidylinositol-3,4,5-Trisphosphate 3-Phosphatase (EC 3.1.3.67), encoded by TPTE2.
- ATP + phosphatidylinositol-3,5-bisphosphate -> ADP + H+ + phosphatidylinositol-3,4,5-trisphosphate in the endoplasmic reticulum. 1-Phosphatidylinositol-4-Phosphate 5-Kinase (EC 2.7.1.68), encoded by PIP4K2C.
- ATP + phosphatidylinositol-3,5-bisphosphate -> ADP + H+ + phosphatidylinositol-3,4,5-trisphosphate in the endoplasmic reticulum. 1-Phosphatidylinositol-4-Phosphate 5-Kinase (EC 2.7.1.68), encoded by PIP4K2B.
- phosphatidylinositol-3,5-bisphosphate + Pi -> H2O + phosphatidylinositol-3,4,5-trisphosphate in the endoplasmic reticulum. Phosphatidylinositol-3,4,5-Trisphosphate 3-Phosphatase (reversible) (EC 3.1.3.67), encoded by TPTE2.
- 1-phosphatidyl-1D-myo-inositol-5-phosphate + ATP -> ADP + H+ + phosphatidylinositol-3,5-bisphosphate in the endoplasmic reticulum. MAR08825_EXP_2 (EC 2.7.1.154), encoded by PIK3C2G.
- ATP + PI pool -> 1-phosphatidyl-1D-myo-inositol-5-phosphate + ADP + H+ in the endoplasmic reticulum. MAR06581_EXP_4 (EC 2.7.1.68), encoded by PIP5K1C.
- PI pool + UDP-N-acetylglucosamine -> H+ + N-acetyl-D-glucosaminylphosphatidylinositol + UDP in the endoplasmic reticulum. MAR07185_EXP_1 (EC 2.4.1.198), encoded by PIGQ and PIGH and PIGC and PIGA.
- H2O + N-acetyl-D-glucosaminylphosphatidylinositol -> 6-(alpha-D-glucosaminyl)-1-phosphatidyl-1D-myo-inositol + acetate in the endoplasmic reticulum. MAR07186 (EC 3.5.1.89), encoded by PIGL.
- PI pool + UDP-N-acetylglucosamine -> H+ + N-acetyl-D-glucosaminylphosphatidylinositol + UDP in the endoplasmic reticulum. MAR07185_EXP_2 (EC 2.4.1.198), encoded by HERC3.
- PI pool + UDP-N-acetylglucosamine -> H+ + N-acetyl-D-glucosaminylphosphatidylinositol + UDP in the endoplasmic reticulum. MAR07185_EXP_3 (EC 2.4.1.198), encoded by PYURF.
- PI pool + UDP-N-acetylglucosamine -> H+ + N-acetyl-D-glucosaminylphosphatidylinositol + UDP in the endoplasmic reticulum. MAR07185_EXP_4 (EC 2.4.1.198), encoded by PIGP.
- PI pool + UDP-N-acetylglucosamine -> H+ + N-acetyl-D-glucosaminylphosphatidylinositol + UDP in the endoplasmic reticulum. MAR07185_EXP_5 (EC 2.4.1.198), encoded by PIGY.
- ATP + PI pool -> 1-phosphatidyl-1D-myo-inositol-3-phosphate + ADP + H+ in the endoplasmic reticulum. ATP:1-phosphatidyl-1D-myo-inositol 3-phosphotransferase (EC 2.7.1.154), encoded by PIK3C2A and PIK3C2B.
- 1-phosphatidyl-1D-myo-inositol-3-phosphate + ATP -> ADP + H+ + phosphatidylinositol-3,5-bisphosphate in the endoplasmic reticulum. 1-Phosphatidylinositol-4-Phosphate 5-Kinase (EC 2.7.1.68), encoded by PIP4K2A.
- 1-phosphatidyl-1D-myo-inositol-3-phosphate + ATP -> ADP + H+ + phosphatidylinositol-3,5-bisphosphate in the endoplasmic reticulum. 1-Phosphatidylinositol-4-Phosphate 5-Kinase (EC 2.7.1.68), encoded by PIP4K2C.
- 1-phosphatidyl-1D-myo-inositol-3-phosphate + ATP -> ADP + H+ + phosphatidylinositol-3,5-bisphosphate in the endoplasmic reticulum. 1-Phosphatidylinositol-4-Phosphate 5-Kinase (EC 2.7.1.68), encoded by PIP4K2B.
- ATP + PI pool -> 1-phosphatidyl-1D-myo-inositol-3-phosphate + ADP + H+ in the endoplasmic reticulum. ATP:1-phosphatidyl-1D-myo-inositol 3-phosphotransferase (EC 2.7.1.154), encoded by PIK3C2G.
- isocitrate + NADP+ -> AKG + CO2 + NADPH in the peroxisome. Isocitrate:NADP+ oxidoreductase (decarboxylating) (EC 1.1.1.42), encoded by IDH1.
- AKG + CO2 + NADPH -> isocitrate + NADP+ in the peroxisome. Isocitrate:NADP+ oxidoreductase (decarboxylating) (reversible) (EC 1.1.1.42), encoded by IDH1.
- AKG + O2 + 3(S)-Phytanoyl Coenzyme A -> CO2 + succinate + 3(S)-2-Hydroxyphytanoyl Coenzyme A in the peroxisome. Phytanoyl Coenzyme A Dioxygenase (EC 1.14.11.18), encoded by PHYH.
- 3(S)-2-Hydroxyphytanoyl Coenzyme A -> 2(S)-pristanal + formyl-CoA in the peroxisome. MAR03385 (EC 1.2.1.3), encoded by HACL1.